Transport of unknown mechanism in an organism or community that the file does not name
Subsystem of bin_48 (hariszaf/microbetag), a genome-scale metabolic model of an organism or community that the file does not name. It holds 2 reactions.
The model file names no subsystems; reactions are grouped by the subsystem or pathway that their identifiers have in BiGG, VMH, KEGG or MetaCyc, so a group may be only a fragment of its pathway.

1. DH23t
   2,3-Dihydroxybenzoate [cytosol] + H+ [cytosol] → 2,3-dihydroxybenzoate [extracellular space]

Boundary reactions, extracellular space, leaves the system: Acetamide.